Thiazole Biosynthesis I (SMP0470533)

Organism: Bacteroides pyogenes DSM 20611 = JCM 6294
Category: Metabolite Pathway / Metabolic
Propagated by homology from SMP0002055

Summary
This pathway demonstrate the biosynthesis of thiazole moiety in E.coli K-12 strain and Salmonella enterica serovar Typhimurium. L-Tyrosine is generated from tyrosine biosynthesis. With S-Adenosylmethionine and NADPH, L-Tyrosine can be catalyzed into four different small molecules: 4-methylcatechol, dehydroglycine, 5'-deoxyadenosine and L-methionine as well as NADP by dehydroglycine synthase (encoded by thiH gene). Meanwhile, 1-deoxyxylulose-5-phosphate synthase (encoded by dxs gene) catalyzes pyruvic acid and D-Glyceraldehyde 3-phosphate into 1-Deoxy-D-xylulose 5-phosphate. The final reaction of the pathway is facilitated by thiazole synthase (encoded by thiG and thiH), which require a thiocarboxy-[ThiS-Protein], 1-deoxy-D-xylulose 5-phosphate and 2-iminoacetate to form 2-((2R,5Z)-2-Carboxy-4-methylthiazol-5(2H)-ylidene)ethyl phosphate for Thiamin Diphosphate Biosynthesis, as well as a ThiS sulfur-carrier protein and water.